manualGapfilling (sysbiolux/ISB705MetabolicNetworkModeling): Glycolysis / Gluconeogenesis
Organism: Arabidopsis thaliana
21 reactions and 49 genes.

1. ATP:pyruvate O2-phosphotransferase (R00200_p)
   ADP_p + Phosphoenolpyruvate_p -> ATP_p + Pyruvate_p  (unknownCompartment6)
   Genes: PKp3 [AT1G32440] or AT3G04050 or AT3G25960 or AT3G49160 or AT3G52990 or AT3G55650 or AT3G55810 or AT4G26390 or AT5G08570 or PKP-BETA1 [AT5G52920] or AT5G56350 or AT5G63680

2. ATP:3-phospho-D-glycerate 1-phosphotransferase (R01512_p)
   3-Phospho-D-glyceroyl phosphate + ADP_p <-> 3-Phospho-D-glycerate_p + ATP_p  (unknownCompartment6)
   Genes: AT1G56190 or PGK [AT1G79550] or PGK1 [AT3G12780]

3. 2-Phospho-D-glycerate 2,3-phosphomutase (R01518_p)
   2-Phospho-D-glycerate_p <-> 3-Phospho-D-glycerate_p  (unknownCompartment6)
   Genes: iPGAM1 [AT1G09780] or iPGAM2 [AT3G08590] or AT3G50520

4. 2-Phospho-D-glycerate hydro-lyase (R00658_p)
   H2O_p + Phosphoenolpyruvate_p <-> 2-Phospho-D-glycerate_p  (unknownCompartment6)
   Genes: ENO1 [AT1G74030] or LOS2 [AT2G36530]

5. alpha-D-Glucose 1-phosphate 1,6-phosphomutase (R00959_p)
   alpha-D-Glucose 6-phosphate_p -> D-Glucose 1-phosphate  (unknownCompartment6)

6. alpha-D-Glucose 1-epimerase (R01602_c)
   alpha-D-Glucose_c <-> beta-D-Glucose  (unknownCompartment3)
   Genes: AT3G17940 or AT3G47800 or AT5G15140

7. ATP:D-glucose 6-phosphotransferase (R01600_c)
   ATP_c + beta-D-Glucose -> ADP_c + beta-D-Glucose 6-phosphate  (unknownCompartment3)
   Genes: HXK3 [AT1G47840] or HXK2 [AT2G19860] or HXK1 [AT4G29130] or HKL3 [AT4G37840]

8. ATP:pyruvate O2-phosphotransferase (R00200_c)
   ADP_c + Phosphoenolpyruvate_c -> ATP_c + Pyruvate_c  (unknownCompartment3)
   Genes: PKp3 [AT1G32440] or AT3G04050 or AT3G25960 or AT3G49160 or AT3G52990 or AT3G55650 or AT3G55810 or AT4G26390 or AT5G08570 or PKP-BETA1 [AT5G52920] or AT5G56350 or AT5G63680

9. ATP:3-phospho-D-glycerate 1-phosphotransferase (R01512_c)
   3-Phospho-D-glyceroyl phosphate + ADP_c <-> 3-Phospho-D-glycerate_c + ATP_c  (unknownCompartment3)
   Genes: AT1G56190 or PGK [AT1G79550] or PGK1 [AT3G12780]

10. 2-Phospho-D-glycerate 2,3-phosphomutase (R01518_c)
   3-Phospho-D-glycerate_c <-> 2-Phospho-D-glycerate_c  (unknownCompartment3)
   Genes: iPGAM1 [AT1G09780] or iPGAM2 [AT3G08590] or AT3G50520

11. 2-Phospho-D-glycerate hydro-lyase (R00658_c)
   2-Phospho-D-glycerate_c <-> H2O_c + Phosphoenolpyruvate_c  (unknownCompartment3)
   Genes: ENO1 [AT1G74030] or LOS2 [AT2G36530]

12. D-fructose 1,6-diphosphatase (R04780_c)
   H2O_c + beta-D-Fructose 1,6-bisphosphate -> Orthophosphate_c + beta-D-Fructose 6-phosphate  (unknownCompartment3)
   Genes: FBP [AT1G43670] or HCEF1 [AT3G54050]

13. D-Glyceraldehyde-3-phosphate:NAD+ oxidoreductase(phosphorylating) (R01061_c)
   (2R)-2-Hydroxy-3-(phosphonooxy)-propanal_c + NAD+ + Orthophosphate_c <-> 3-Phospho-D-glyceroyl phosphate + H+_c + NADH  (unknownCompartment3)
   Genes: GAPA-2 [AT1G12900] or GAPC2 [AT1G13440] or GAPCP-2 [AT1G16300] or GAPB [AT1G42970] or GAPCP-1 [AT1G79530] or GAPC1 [AT3G04120] or GAPA [AT3G26650]

14. beta-D-Glucose 6-phosphate ketol-isomerase (R03321_c)
   beta-D-Glucose 6-phosphate <-> beta-D-Fructose 6-phosphate  (unknownCompartment3)
   Genes: PGI1 [AT4G24620] or AT5G42740

15. ATP:alpha-D-glucose 6-phosphotransferase (R01786_c)
   ATP_c + alpha-D-Glucose_c -> ADP_c + alpha-D-Glucose 6-phosphate_c  (unknownCompartment3)
   Genes: HXK3 [AT1G47840] or HXK2 [AT2G19860] or HXK1 [AT4G29130] or HKL3 [AT4G37840]

16. alpha-D-Glucose 1-phosphate 1,6-phosphomutase (R00959_c)
   alpha-D-Glucose 6-phosphate_c -> D-Glucose 1-phosphate  (unknownCompartment3)

17. pyruvate:thiamin diphosphate acetaldehydetransferase (R00014_c)
   Pyruvate_c + Thiamin diphosphate_c -> 2-(alpha-Hydroxyethyl)thiamine diphosphate + CO2_c  (unknownCompartment3)
   Genes: CSR1 [AT3G48560] or PDH-E1 ALPHA [AT1G01090] or IAR4 [AT1G24180] or PDH-E1 BETA [AT1G30120] or E1 ALPHA [AT1G59900] or AT2G34590 or AT4G33070 or AT5G01320 or PDC3 [AT5G01330] or MAB1 [AT5G50850] or PDC2 [AT5G54960]

18. rxn00544 (R00755_c)
   2-(alpha-Hydroxyethyl)thiamine diphosphate -> Acetaldehyde + Thiamin diphosphate_c  (unknownCompartment3)
   Genes: AT4G33070 or AT5G01320 or PDC3 [AT5G01330] or PDC2 [AT5G54960]

19. D-fructose 1,6-diphosphatase (R04780_p)
   H2O_p + beta-D-Fructose 1,6-bisphosphate -> Orthophosphate_p + beta-D-Fructose 6-phosphate  (unknownCompartment6)
   Genes: FBP [AT1G43670] or HCEF1 [AT3G54050]

20. D-Glyceraldehyde-3-phosphate:NAD+ oxidoreductase(phosphorylating) (R01061_p)
   (2R)-2-Hydroxy-3-(phosphonooxy)-propanal_p + NAD+ + Orthophosphate_p <-> 3-Phospho-D-glyceroyl phosphate + H+_p + NADH  (unknownCompartment6)
   Genes: GAPA-2 [AT1G12900] or GAPC2 [AT1G13440] or GAPCP-2 [AT1G16300] or GAPB [AT1G42970] or GAPCP-1 [AT1G79530] or GAPC1 [AT3G04120]

21. D-Glyceraldehyde-3-phosphate:NADP+ oxidoreductase(phosphorylating) (R01063_p)
   3-Phospho-D-glyceroyl phosphate + H+_p + NADPH <-> (2R)-2-Hydroxy-3-(phosphonooxy)-propanal_p + NADP+ + Orthophosphate_p  (unknownCompartment6)